Pathway: Lysine biosynthesis - Corynebacterium glutamicum K051
KEGG pathway cgu00300
Organism: Corynebacterium glutamicum K051 (Prokaryotes > Bacteria > Actinomycetota > Corynebacterium)
Derived from the reference map by orthology, which does not show that the pathway is active here.
Class: Metabolism > Amino acid metabolism

Lysine biosynthesis, succinyl-DAP pathway, aspartate => lysine (module M00016, complete in this genome)
1) L-Aspartate => 4-Phospho-L-aspartate. ATP + L-Aspartate <=> ADP + 4-Phospho-L-aspartate (R00480, EC 2.7.2.4). Catalysed by aspartate kinase: LysC (WA5_0247).
2) 4-Phospho-L-aspartate => L-Aspartate 4-semialdehyde. L-Aspartate 4-semialdehyde + Orthophosphate + NADP+ <=> 4-Phospho-L-aspartate + NADPH + H+ (R02291, EC 1.2.1.11). Catalysed by aspartate-semialdehyde dehydrogenase: Asd (WA5_0248).
3) L-Aspartate 4-semialdehyde => (2S,4S)-4-Hydroxy-2,3,4,5-tetrahydrodipicolinate. L-Aspartate 4-semialdehyde + Pyruvate <=> (2S,4S)-4-Hydroxy-2,3,4,5-tetrahydrodipicolinate + H2O (R10147, EC 4.3.3.7). Catalysed by 4-hydroxy-tetrahydrodipicolinate synthase: DapA (WA5_1896), NanA (WA5_2557).
4) (2S,4S)-4-Hydroxy-2,3,4,5-tetrahydrodipicolinate => 2,3,4,5-Tetrahydrodipicolinate. 2,3,4,5-Tetrahydrodipicolinate + NAD+ + H2O <=> (2S,4S)-4-Hydroxy-2,3,4,5-tetrahydrodipicolinate + NADH + H+ (R04198, EC 1.17.1.8). Catalysed by 4-hydroxy-tetrahydrodipicolinate reductase: DapB (WA5_1898). Alternatively: 2,3,4,5-Tetrahydrodipicolinate + NADP+ + H2O <=> (2S,4S)-4-Hydroxy-2,3,4,5-tetrahydrodipicolinate + NADPH + H+ (R04199, EC 1.17.1.8). Catalysed by 4-hydroxy-tetrahydrodipicolinate reductase: DapB.
5) 2,3,4,5-Tetrahydrodipicolinate => N-Succinyl-2-L-amino-6-oxoheptanedioate. Succinyl-CoA + 2,3,4,5-Tetrahydrodipicolinate + H2O <=> CoA + N-Succinyl-2-L-amino-6-oxoheptanedioate (R04365, EC 2.3.1.117). Catalysed by 2,3,4,5-tetrahydropyridine-2,6-dicarboxylate N-succinyltransferase: DapD (WA5_1061), DapD2 (WA5_1063).
6) N-Succinyl-2-L-amino-6-oxoheptanedioate <=> N-Succinyl-LL-2,6-diaminoheptanedioate. N-Succinyl-LL-2,6-diaminoheptanedioate + 2-Oxoglutarate <=> N-Succinyl-2-L-amino-6-oxoheptanedioate + L-Glutamate (R04475, EC 2.6.1.17). Catalysed by acetylornithine/N-succinyldiaminopimelate aminotransferase: ArgD (WA5_1343); N-succinyldiaminopimelate aminotransferase: WA5_0780.
7) N-Succinyl-LL-2,6-diaminoheptanedioate => LL-2,6-Diaminoheptanedioate. N-Succinyl-LL-2,6-diaminoheptanedioate + H2O <=> Succinate + LL-2,6-Diaminoheptanedioate (R02734, EC 3.5.1.18). Catalysed by succinyl-diaminopimelate desuccinylase: DapE (WA5_1064).
8) LL-2,6-Diaminoheptanedioate <=> meso-2,6-Diaminoheptanedioate (R02735, EC 5.1.1.7). Catalysed by diaminopimelate epimerase: DapF (WA5_1868).
9) meso-2,6-Diaminoheptanedioate => L-Lysine. meso-2,6-Diaminoheptanedioate <=> L-Lysine + CO2 (R00451, EC 4.1.1.20). Catalysed by diaminopimelate decarboxylase: LysA (WA5_1133), WA5_2054.

Further reactions
  L-2-Amino-6-oxoheptanedioate <=> meso-2,6-Diaminoheptanedioate. meso-2,6-Diaminoheptanedioate + NADP+ + H2O <=> L-2-Amino-6-oxoheptanedioate + Ammonia + NADPH + H+ (R02755, EC 1.4.1.16). Catalysed by diaminopimelate dehydrogenase: Ddh (WA5_2528).
  meso-2,6-Diaminoheptanedioate => UDP-N-acetylmuramoyl-L-alanyl-gamma-D-glutamyl-meso-2,6-diaminopimelate. ATP + UDP-N-acetylmuramoyl-L-alanyl-D-glutamate + meso-2,6-Diaminoheptanedioate <=> ADP + Orthophosphate + UDP-N-acetylmuramoyl-L-alanyl-gamma-D-glutamyl-meso-2,6-diaminopimelate (R02788, EC 6.3.2.13). Catalysed by UDP-N-acetylmuramoyl-L-alanyl-D-glutamate--2,6-diaminopimelate ligase: MurE (WA5_2083).
  UDP-N-acetylmuramoyl-L-alanyl-gamma-D-glutamyl-meso-2,6-diaminopimelate => UDP-N-acetylmuramoyl-L-alanyl-D-glutamyl-6-carboxy-L-lysyl-D-alanyl-D-alanine. ATP + UDP-N-acetylmuramoyl-L-alanyl-gamma-D-glutamyl-meso-2,6-diaminopimelate + D-Alanyl-D-alanine <=> ADP + Orthophosphate + UDP-N-acetylmuramoyl-L-alanyl-D-glutamyl-6-carboxy-L-lysyl-D-alanyl-D-alanine (R04617, EC 6.3.2.10). Catalysed by UDP-N-acetylmuramoyl-tripeptide--D-alanyl-D-alanine ligase: MurF (WA5_2082).
  L-Homoserine <=> L-Aspartate 4-semialdehyde. L-Homoserine + NAD+ <=> L-Aspartate 4-semialdehyde + NADH + H+ (R01773, EC 1.1.1.3). Catalysed by homoserine dehydrogenase: Hom (WA5_1136).
  L-Homoserine <=> L-Aspartate 4-semialdehyde. L-Homoserine + NADP+ <=> L-Aspartate 4-semialdehyde + NADPH + H+ (R01775, EC 1.1.1.3). Catalysed by homoserine dehydrogenase: Hom.

Modules complete in this genome
  Lysine biosynthesis, DAP dehydrogenase pathway, aspartate => lysine (M00526)
  Lysine biosynthesis, succinyl-DAP pathway, aspartate => lysine (M00016)
